EMBL GEMs Bdellovibrio bacteriovorus EC13: Murein Biosynthesis
Organism: Bdellovibrio bacteriovorus EC13
12 reactions and 11 genes.
The model file names no subsystems; reactions are grouped by the subsystem or pathway that their identifiers have in BiGG, VMH, KEGG or MetaCyc, so a group may be only a fragment of its pathway.

- N-Acetyl-D-mannosamine + H2O + Phosphoenolpyruvate => N-Acetylneuraminate + Phosphate in the cytosol. N-Acetylneuraminate pyruvate-lyase (EC 2.5.1.56), encoded by WP_063208006.1.
- H2O + Two linked disacharide pentapeptide and tripeptide murein units (uncrosslinked, middle of chain) => D-Alanine + Two linked disacharide tetrapeptide and tripeptide murein units (uncrosslinked, middle of chain) in the periplasm. Murein D,D-carboxypeptidase (murein5p3p) (periplasm) (EC 3.4.16.4), encoded by WP_063206553.1.
- 2 Undecaprenyl-diphospho-N-acetylmuramoyl-(N-acetylglucosamine)-L-ala-D-glu-meso-2,6-diaminopimeloyl-D-ala-D-ala [cytosol] => 2 H+ [cytosol] + 2 Undecaprenyl diphosphate [cytosol] + Two linked disacharide pentapeptide murein units (uncrosslinked, middle of chain) [periplasm]. Murein polymerizing transglycosylase, encoded by WP_063204772.1 or WP_063205043.1 or WP_063205529.1 or WP_063205980.1 or WP_063206565.1 or WP_063206622.1 or (WP_063205980.1 and WP_063209532.1) or (WP_063206565.1 and WP_063209532.1) or (WP_063206622.1 and WP_063209532.1).
- Two linked disacharide pentapeptide murein units (uncrosslinked, middle of chain) => D-Alanine + Two disacharide linked murein units, pentapeptide crosslinked tetrapeptide (A2pm->D-ala) (middle of chain) in the periplasm. Murein crosslinking transpeptidase 1A:(A2pm->D-ala) (periplasm), encoded by WP_063204430.1 or WP_063205295.1 or WP_063205980.1 or WP_063206565.1.
- H2O + Two disacharide linked murein units, pentapeptide crosslinked tetrapeptide (A2pm->D-ala) (middle of chain) => D-Alanine + Two disacharide linked murein units, tetrapeptide corsslinked tetrapeptide (A2pm->D-ala) (middle of chain) in the periplasm. Murein D,D-carboxypeptidase (murein5px4p) (periplasm) (EC 3.4.16.4), encoded by WP_063206553.1.
- Two linked disacharide pentapeptide murein units (uncrosslinked, middle of chain) => D-Alanyl-D-alanine + Two disacharide linked murein units, pentapeptide corsslinked tripeptide (A2pm->A2pm) (middle of chain) in the periplasm. Murein crosslinking transpeptidase 1B:(A2pm->A2pm) (periplasm), encoded by WP_063204430.1 or WP_063205295.1 or WP_063205980.1 or WP_063206565.1.
- H2O + Two disacharide linked murein units, pentapeptide corsslinked tripeptide (A2pm->A2pm) (middle of chain) => D-Alanyl-D-alanine + Two disacharide linked murein units, tripeptide crosslinked tripeptide (A2pm->A2pm) (middle of chain) in the periplasm. Murein L,D-carboxypeptidase (murein5px3p) (periplasm) (EC 3.4.17.13), no gene assigned.
- H2O + Two linked disacharide pentapeptide murein units (uncrosslinked, middle of chain) => D-Alanine + Two linked disacharide pentapeptide and tetrapeptide murein units (uncrosslinked, middle of chain) in the periplasm. Murein D,D-carboxypeptidase (murein5p5p) (periplasm) (EC 3.4.16.4), encoded by WP_063206553.1.
- H2O + Two linked disacharide pentapeptide and tetrapeptide murein units (uncrosslinked, middle of chain) => D-Alanine + Two linked disacharide tetrapeptide murein units (uncrosslinked, middle of chain) in the periplasm. Murein D,D-carboxypeptidase (murein5p4p) (periplasm) (EC 3.4.16.4), encoded by WP_063206553.1.
- Undecaprenyl-diphospho-N-acetylmuramoyl-(N-acetylglucosamine)-L-ala-D-glu-meso-2,6-diaminopimeloyl-D-ala-D-ala [cytosol] + Two linked disacharide pentapeptide murein units (uncrosslinked, middle of chain) [periplasm] => H+ [cytosol] + Undecaprenyl diphosphate [cytosol] + Three linked disacharide pentapeptide murein units (uncrosslinked, middle of chain) [periplasm]. Murein polymerizing transglycosylase 2 (three linked units), encoded by WP_063205980.1 or WP_063206565.1 or WP_063206622.1 or (WP_063205980.1 and WP_063209532.1) or (WP_063206565.1 and WP_063209532.1) or (WP_063206622.1 and WP_063209532.1).
- Three linked disacharide pentapeptide murein units (uncrosslinked, middle of chain) => 2 D-Alanine + Three disacharide linked murein units (pentapeptide crosslinked tetrapeptide (A2pm->D-ala) tetrapeptide corsslinked tetrapeptide (A2pm->D-ala)) (middle of chain) in the periplasm. Murein crosslinking transpeptidase 1A:(A2pm->D-ala) (periplasm), encoded by WP_063204430.1 or WP_063205295.1 or WP_063205980.1 or WP_063206565.1.
- H2O + Three disacharide linked murein units (pentapeptide crosslinked tetrapeptide (A2pm->D-ala) tetrapeptide corsslinked tetrapeptide (A2pm->D-ala)) (middle of chain) => D-Alanine + Three disacharide linked murein units (tetrapeptide crosslinked tetrapeptide (A2pm->D-ala) & tetrapeptide corsslinked tetrapeptide (A2pm->D-ala)) (middle of chain) in the periplasm. Murein D,D-carboxypeptidase (murein5px4px4p) (periplasm) (EC 3.4.16.4), encoded by WP_063206553.1.